One subsystem of AGORA2 Salmonella enterica subsp enterica serovar Newport str SH111077, a genome-scale metabolic model of Salmonella enterica subsp enterica serovar Newport str SH111077, version 2.01: 12 reactions and 20 genes.

1. Alanine Racemase, EC 5.1.1.1
   L-alanine <-> D-alanine  (cytosol)
   Genes: 1275974.3.370.peg or 1275974.3.4543.peg

2. D-alanine--D-alanine ligase (EC 6.3.2.4)
   2 D-alanine + ATP -> ADP + D-Alanyl-D-alanine + proton + hydrogenphosphate  (cytosol)

3. D-Amino acid dehydrogenase, EC 1.4.99.1
   D-alanine + Flavin adenine dinucleotide oxidized + Water -> Flavin adenine dinucleotide reduced + Ammonium + Pyruvate  (cytosol)
   Genes: WP_001266936.1 or G206_RS26620

4. N-Acetyl-L-Aspartate Amidohydrolase, EC 3.5.1.15
   N-acetyl-L-aspartate(2-) + Water -> Acetate + L-aspartate  (cytosol)
   Genes: G206_RS35025

5. Argininosuccinate Synthase, EC 6.3.4.5
   L-aspartate + ATP + L-citrulline -> AMP + N(omega)-(L-Arginino)succinate + proton + Diphosphate  (cytosol)
   Genes: 1275974.3.867_23.peg

6. Argininosuccinate Lyase, EC 4.3.2.1
   N(omega)-(L-Arginino)succinate <-> L-arginine + Fumarate  (cytosol)
   Genes: 1275974.3.1649_25.peg or 1275974.3.3615_26.peg

7. Asparagine Synthase (Glutamine-Hydrolysing), EC 6.3.5.4
   L-aspartate + ATP + L-glutamine + Water -> AMP + L-asparagine + L-glutamate + proton + Diphosphate  (cytosol)
   Genes: 1275974.3.3928_11.peg

8. L Aspartate ammonia ligase ADP forming
   L-aspartate + ATP + Ammonium <-> ADP + L-asparagine + proton + hydrogenphosphate  (cytosol)
   Genes: G206_RS28065 or WP_000442833.1

9. L-Asparagine Amidohydrolase / Cyanoamino Acid Metabolism / Nitrogen Metabolism Ec:3.5.1.1 Ec:3.5.1.38
   L-asparagine + Water -> L-aspartate + Ammonium  (cytosol)
   Genes: 1275974.3.1496_15.peg or 1275974.3.2226_16.peg or 1275974.3.3363_15.peg

10. asparagine synthetase, EC 6.3.1.1
   L-aspartate + ATP + Ammonium -> AMP + L-asparagine + proton + Diphosphate  (cytosol)
   Genes: 1275974.3.4456.peg

11. L-aspartase, EC 4.3.1.1
   L-aspartate -> Fumarate + Ammonium  (cytosol)
   Genes: G206_RS43790 or WP_000069440.1

12. Aspartate Transaminase, EC 2.6.1.1
   2-Oxoglutarate + L-aspartate <-> L-glutamate + Oxaloacetate  (cytosol)
   Genes: 1275974.3.106.peg or 1275974.3.1842.peg or 1275974.3.2131.peg

Genes: 1275974.3.370.peg, 1275974.3.4543.peg, 1275974.3.1649_25.peg, 1275974.3.3615_26.peg, 1275974.3.867_23.peg, 1275974.3.3928_11.peg, 1275974.3.4456.peg, G206_RS28065, WP_000442833.1, G206_RS43790, WP_000069440.1, 1275974.3.106.peg, 1275974.3.1842.peg, 1275974.3.2131.peg, WP_001266936.1, G206_RS26620, G206_RS35025, 1275974.3.1496_15.peg, 1275974.3.2226_16.peg, 1275974.3.3363_15.peg

Subsystem: Alanine and aspartate metabolism